Lactobacillus plantarum strain Kanjika2007 (Tjmoutinho/Lactobacillus): Arginine and proline metabolism
Organism: Lactiplantibacillus plantarum
20 reactions and 17 genes.
The model file names no subsystems; reactions are grouped by the subsystem or pathway that their identifiers have in BiGG, VMH, KEGG or MetaCyc, so a group may be only a fragment of its pathway.

reaction | equation | compartment | EC | gene rule | PMID
rxn02090_c: Creatinine iminohydrolase | H2O + H+ + Creatinine <-> NH3 + N-Methylhydantoin | cytosol | 3.5.4.1, 3.5.4.21 | 1590_._307_._peg_._111 | -
rxn01635_c: 1-Pyrroline-4-hydroxy-2-carboxylate aminohydrolase (decyclizing) | NH3 + 2,5-Dioxopentanoate -> H2O + H+ + 1-Pyrroline-4-hydroxy-2-carboxylate | cytosol | 3.5.4.22 | 1590_._307_._peg_._109 | -
rxn05127_c: gamma-glutamyl-gamma aminobutyric acid dehydrogenase | H2O + NADP + gamma-glutamyl-gamma-butyraldehyde -> NADPH + 2 H+ + gamma-Glutamyl-GABA | cytosol | 1.2.1.- | 1590_._307_._peg_._784 | -
rxn01637_c: N2-Acetyl-L-ornithine:2-oxoglutarate aminotransferase | 2-Oxoglutarate + N-Acetylornithine <-> L-Glutamate + 2-Acetamido-5-oxopentanoate | cytosol | 2.6.1.11 | 1590_._307_._peg_._1074 | -
rxn00179_c: ATP:L-glutamate 5-phosphotransferase | ATP + L-Glutamate <-> ADP + L-Glutamyl 5-phosphate | cytosol | 2.7.2.11 | 1590_._307_._peg_._1519 | -
rxn02373_c: L-glutamate-5-semialdehyde:NADP+ 5-oxidoreductase (phosphorylating) | NADPH + H+ + L-Glutamyl 5-phosphate -> NADP + Phosphate + L-Glutamate5-semialdehyde | cytosol | 1.2.1.41 | 1590_._307_._peg_._1518 | -
rxn02374_c: L-glutamate 5-semialdehyde dehydratase (spontaneous) | L-Glutamate5-semialdehyde -> H2O + H+ + 1-Pyrroline-5-carboxylate | cytosol | - | - | -
rxn00931_c: L-Proline:NADP+ 5-oxidoreductase | NADP + L-Proline <-> NADPH + 2 H+ + 1-Pyrroline-5-carboxylate | cytosol | 1.5.1.2 | 1590_._307_._peg_._2518 | -
rxn00929_c: L-Proline:NAD+ 5-oxidoreductase | NAD + L-Proline <-> NADH + 2 H+ + 1-Pyrroline-5-carboxylate | cytosol | 1.5.1.2 | 1590_._307_._peg_._2518 | -
rxn00192_c: Acetyl-CoA:L-glutamate N-acetyltransferase | Acetyl-CoA + L-Glutamate -> CoA + H+ + N-Acetyl-L-glutamate | cytosol | 2.3.1.1 | 1590_._307_._peg_._1076 | -
rxn01636_c: N2-Acetyl-L-ornithine:L-glutamate N-acetyltransferase | L-Glutamate + N-Acetylornithine <-> Ornithine + N-Acetyl-L-glutamate | cytosol | 2.3.1.35 | 1590_._307_._peg_._1076 | -
rxn00470_c: L-ornithine carboxy-lyase (putrescine-forming) | Ornithine + H+ -> CO2 + Putrescine | cytosol | 4.1.1.17 | 1590_._307_._peg_._422 | -
rxn01461_c: L-Arginine:4-aminobutanoate amidinotransferase | L-Arginine + GABA <-> Ornithine + 4-Guanidinobutanoate | cytosol | 2.1.4.1 | 1590_._307_._peg_._1631 or 1590_._307_._peg_._2658 | -
rxn01019_c: Carbamoyl-phosphate:L-ornithine carbamoyltransferase | Ornithine + Carbamoylphosphate -> Phosphate + H+ + Citrulline | cytosol | 2.1.3.3 | 1590_._307_._peg_._1073 | -
rxn01917_c: ATP:N-acetyl-L-glutamate 5-phosphotransferase | ATP + N-Acetyl-L-glutamate <-> ADP + n-acetylglutamyl-phosphate | cytosol | 2.7.2.8 | 1590_._307_._peg_._1075 or 1590_._307_._peg_._1075 | -
rxn02465_c: N-acetyl-L-glutamate-5-semialdehyde:NADP+ 5-oxidoreductase (phosphrylating) | NADPH + H+ + n-acetylglutamyl-phosphate -> NADP + Phosphate + 2-Acetamido-5-oxopentanoate | cytosol | 1.2.1.38 | 1590_._307_._peg_._1077 | -
rxn02275_c: 4-Guanidinobutanamide amidohydrolase | H2O + 4-Guanidinobutanamide -> NH3 + 4-Guanidinobutanoate | cytosol | 3.5.1.4 | 1590_._307_._peg_._1146 | -
rxn05012_c: carbamoyl-phosphate:N2-acetyl-L-ornithine carbamoyltransferase | Carbamoylphosphate + N-Acetylornithine -> Phosphate + H+ + N-Acetyl-L-citrulline | cytosol | 2.1.3.9 | 1590_._307_._peg_._1632 or 1590_._307_._peg_._2067 | -
rxn01851_c: 4-aminobutanal:NAD+ 1-oxidoreductase | H2O + NAD + 4-Aminobutanal -> NADH + 2 H+ + GABA | cytosol | 1.2.1.-, 1.2.1.19, 1.2.1.3 | 1590_._307_._peg_._784 | -
rxn05126_c: rxn05126 | H2O + NAD + gamma-glutamyl-gamma-butyraldehyde -> NADH + 2 H+ + gamma-Glutamyl-GABA | cytosol | 1.2.1.- | 1590_._307_._peg_._784 | -